Biosynthesis of secondary metabolites - Schaalia sp. 19OD2882
KEGG pathway sacq01110
Organism: Schaalia sp. 19OD2882
Projected from a reference pathway through KEGG orthologs, so not all of it need apply to this organism.
Only part of this genome's gene assignments is listed here.
Class: Pathway map

[Reactions]
  Pyruvate <=> Phosphoenolpyruvate. ATP + Pyruvate <=> ADP + Phosphoenolpyruvate (R00200, EC 2.7.1.40). Catalysed by pyruvate kinase: pyk (I6B53_05410).
  L-Serine <=> Pyruvate. L-Serine <=> Pyruvate + Ammonia (R00220, EC 4.3.1.19). Catalysed by threonine dehydratase: ilvA (I6B53_04855).
  L-Threonine <=> 2-Oxobutanoate. L-Threonine <=> 2-Oxobutanoate + Ammonia (R00996, EC 4.3.1.19). Catalysed by threonine dehydratase: ilvA.
  Xanthosine 5'-phosphate <=> Xanthine. Xanthosine 5'-phosphate + Diphosphate <=> Xanthine + 5-Phospho-alpha-D-ribose 1-diphosphate (R02142, EC 2.4.2.8). Catalysed by hypoxanthine phosphoribosyltransferase: hpt (I6B53_01655).
  5'-Phosphoribosyl-N-formylglycinamide <=> 2-(Formamido)-N1-(5'-phosphoribosyl)acetamidine. ATP + 5'-Phosphoribosyl-N-formylglycinamide + L-Glutamine + H2O <=> ADP + Orthophosphate + 2-(Formamido)-N1-(5'-phosphoribosyl)acetamidine + L-Glutamate (R04463, EC 6.3.5.3). Catalysed by phosphoribosylformylglycinamidine synthase subunit PurL: purL (I6B53_09860).
